Lactobacillus brevis WK12 (Tjmoutinho/Lactobacillus): Pyruvate metabolism
Organism: Levilactobacillus brevis
8 reactions and 11 genes.
The model file names no subsystems; reactions are grouped by the subsystem or pathway that their identifiers have in BiGG, VMH, KEGG or MetaCyc, so a group may be only a fragment of its pathway.

reaction | equation | compartment | EC | gene rule | PMID
(R)-Lactate:ferricytochrome-c 2-oxidoreductase | 2 Cytochrome c3+ + D-Lactate ⇌ Pyruvate + 2 H+ + 2 Cytochrome c2+ | cytosol | 1.1.2.4 | 1580__SBML_DOT1SBML_DOT__peg_._1658 or 1580__SBML_DOT1SBML_DOT__peg_._457 | -
Pyruvate:oxygen 2-oxidoreductase (phosphorylating) | O2 + Phosphate + Pyruvate + H+ → CO2 + H2O2 + Acetylphosphate | cytosol | 1.2.3.3 | 1580__SBML_DOT1SBML_DOT__peg_._1160 or 1580__SBML_DOT1SBML_DOT__peg_._568 | -
diphosphate:acetate phosphotransferase | PPi + Acetate ⇌ Phosphate + Acetylphosphate | cytosol | 2.7.2.12 | 1580__SBML_DOT1SBML_DOT__peg_._2286 or 1580__SBML_DOT1SBML_DOT__peg_._2482 | -
(R)-Lactate:NAD+ oxidoreductase | NAD + D-Lactate ⇌ NADH + Pyruvate + H+ | cytosol | 1.1.1.28 | (1580__SBML_DOT1SBML_DOT__peg_._1658 or 1580__SBML_DOT1SBML_DOT__peg_._457) or (1580__SBML_DOT1SBML_DOT__peg_._1658 or 1580__SBML_DOT1SBML_DOT__peg_._457) | -
(S)-Lactate:ferricytochrome-c 2-oxidoreductase | 2 Cytochrome c3+ + L-Lactate ⇌ Pyruvate + 2 H+ + 2 Cytochrome c2+ | cytosol | 1.1.2.3 | 1580__SBML_DOT1SBML_DOT__peg_._1711 or 1580__SBML_DOT1SBML_DOT__peg_._769 | -
oxaloacetate carboxy-lyase (pyruvate-forming) | Oxaloacetate + H+ → CO2 + Pyruvate | cytosol | 1.1.1.38, 1.1.1.40, 4.1.1.112 | 1580__SBML_DOT1SBML_DOT__peg_._1098 | -
(S)-malate:NAD+ oxidoreductase (decarboxylating) | NAD + L-Malate → NADH + CO2 + Pyruvate | cytosol | 1.1.1.38, 1.1.1.39 | 1580__SBML_DOT1SBML_DOT__peg_._2478 | -
(S)-lactate acetaldehyde-lyase (formate-forming) | L-Lactate ⇌ Formate + Acetaldehyde | cytosol | 4.1.2.36 | 1580__SBML_DOT1SBML_DOT__peg_._1879 | -

Genes: 1580__SBML_DOT1SBML_DOT__peg_._1160, 1580__SBML_DOT1SBML_DOT__peg_._568, 1580__SBML_DOT1SBML_DOT__peg_._1658, 1580__SBML_DOT1SBML_DOT__peg_._457, 1580__SBML_DOT1SBML_DOT__peg_._1098, 1580__SBML_DOT1SBML_DOT__peg_._1711, 1580__SBML_DOT1SBML_DOT__peg_._769, 1580__SBML_DOT1SBML_DOT__peg_._2478, 1580__SBML_DOT1SBML_DOT__peg_._2286, 1580__SBML_DOT1SBML_DOT__peg_._2482, 1580__SBML_DOT1SBML_DOT__peg_._1879